A KEGG organism pathway
Organism: Novosphingobium sp. ES2-1 (Prokaryotes > Bacteria > Alphaproteobacteria > Novosphingobium)
Derived from the reference map by orthology, which does not show that the pathway is active here.
Only part of this genome's gene assignments is listed here.

Reaction sequence 1:
1. D-Fructose 6-phosphate + D-Glyceraldehyde 3-phosphate <=> D-Erythrose 4-phosphate + D-Xylulose 5-phosphate (R01067, EC 2.2.1.1). Catalysed by transketolase: tkt (IM701_07315).
2. D-Erythrose 4-phosphate + D-Fructose 6-phosphate <=> Sedoheptulose 7-phosphate + D-Glyceraldehyde 3-phosphate. Sedoheptulose 7-phosphate + D-Glyceraldehyde 3-phosphate <=> D-Erythrose 4-phosphate + D-Fructose 6-phosphate (R08575, EC 2.2.1.2). Catalysed by transaldolase: fsa (IM701_05490).
3. Sedoheptulose 7-phosphate + D-Glyceraldehyde 3-phosphate <=> D-Ribose 5-phosphate + D-Xylulose 5-phosphate (R01641, EC 2.2.1.1). Catalysed by transketolase: tkt.
4. D-Xylulose 5-phosphate <=> D-Ribulose 5-phosphate. D-Ribulose 5-phosphate <=> D-Xylulose 5-phosphate (R01529, EC 5.1.3.1). Catalysed by ribulose-phosphate 3-epimerase: IM701_15130.
5. D-Ribulose 5-phosphate <=> D-Ribose 5-phosphate. D-Ribose 5-phosphate <=> D-Ribulose 5-phosphate (R01056, EC 5.3.1.6). Catalysed by ribose 5-phosphate isomerase B: rpiB (IM701_06260).

Reaction sequence 2:
1. beta-D-Glucose 6-phosphate => D-Glucono-1,5-lactone 6-phosphate. beta-D-Glucose 6-phosphate + NADP+ <=> D-Glucono-1,5-lactone 6-phosphate + NADPH + H+ (R02736, EC 1.1.1.363, 1.1.1.49). Catalysed by glucose-6-phosphate 1-dehydrogenase: zwf (IM701_08275).
2. D-Glucono-1,5-lactone 6-phosphate => 6-Phospho-D-gluconate. D-Glucono-1,5-lactone 6-phosphate + H2O <=> 6-Phospho-D-gluconate (R02035, EC 3.1.1.31). Catalysed by 6-phosphogluconolactonase: IM701_08270.
3. 6-Phospho-D-gluconate => 2-Dehydro-3-deoxy-6-phospho-D-gluconate. 6-Phospho-D-gluconate <=> 2-Dehydro-3-deoxy-6-phospho-D-gluconate + H2O (R02036, EC 4.2.1.12). Catalysed by phosphogluconate dehydratase: IM701_08265.
4. 2-Dehydro-3-deoxy-6-phospho-D-gluconate <=> D-Glyceraldehyde 3-phosphate + Pyruvate (R05605, EC 4.1.2.14). Catalysed by 2-dehydro-3-deoxyphosphogluconate aldolase / (4S)-4-hydroxy-2-oxoglutarate aldolase: eda (IM701_05240).

Reaction sequence 3 (genes listed for only part of it):
1. beta-D-Glucose 6-phosphate => D-Glucono-1,5-lactone 6-phosphate. Reaction R02736 (zwf), as in step 1 of reaction sequence 2. Alternatively: beta-D-Glucose 6-phosphate + NAD+ <=> D-Glucono-1,5-lactone 6-phosphate + NADH + H+ (R10907, EC 1.1.1.363). Catalysed by glucose-6-phosphate 1-dehydrogenase: zwf.
2. D-Glucono-1,5-lactone 6-phosphate => 6-Phospho-D-gluconate. Reaction R02035 (IM701_08270), as in step 2 of reaction sequence 2.
3. 6-Phospho-D-gluconate => D-Ribulose 5-phosphate. Reaction R01528 or R10221.
4. D-Ribulose 5-phosphate <=> D-Xylulose 5-phosphate. Reaction R01529 (IM701_15130), as in step 4 of reaction sequence 1.
5. From the product of step 3: D-Ribulose 5-phosphate <=> D-Ribose 5-phosphate. Reaction R01056 (rpiB), as in step 5 of reaction sequence 1.
6. D-Ribose 5-phosphate + D-Xylulose 5-phosphate <=> Sedoheptulose 7-phosphate + D-Glyceraldehyde 3-phosphate. Reaction R01641 (tkt), as in step 3 of reaction sequence 1.
7. Sedoheptulose 7-phosphate + D-Glyceraldehyde 3-phosphate <=> D-Erythrose 4-phosphate + D-Fructose 6-phosphate. Reaction R08575 (fsa), as in step 2 of reaction sequence 1.
8. D-Erythrose 4-phosphate + D-Xylulose 5-phosphate <=> D-Fructose 6-phosphate + D-Glyceraldehyde 3-phosphate. Reaction R01067 (tkt), as in step 1 of reaction sequence 1.
9. D-Fructose 6-phosphate <=> alpha-D-Glucose 6-phosphate. alpha-D-Glucose 6-phosphate <=> D-Fructose 6-phosphate (R13199, EC 5.3.1.9). Catalysed by glucose-6-phosphate isomerase: pgi (IM701_08750).
10. alpha-D-Glucose 6-phosphate <=> beta-D-Glucose 6-phosphate (R02739, EC 5.3.1.9). Catalysed by glucose-6-phosphate isomerase: pgi.

Further reactions:
  D-Fructose 1,6-bisphosphate <=> D-Glyceraldehyde 3-phosphate. D-Fructose 1,6-bisphosphate <=> Glycerone phosphate + D-Glyceraldehyde 3-phosphate (R01068, EC 4.1.2.13). Catalysed by fructose-bisphosphate aldolase, class I: IM701_07295.
  D-Ribose 5-phosphate <=> 5-Phospho-alpha-D-ribose 1-diphosphate. ATP + D-Ribose 5-phosphate <=> AMP + 5-Phospho-alpha-D-ribose 1-diphosphate (R01049, EC 2.7.6.1). Catalysed by ribose-phosphate pyrophosphokinase: IM701_03525.
  2-Dehydro-3-deoxy-D-gluconate => 2-Dehydro-3-deoxy-6-phospho-D-gluconate. ATP + 2-Dehydro-3-deoxy-D-gluconate <=> ADP + 2-Dehydro-3-deoxy-6-phospho-D-gluconate (R01541, EC 2.7.1.45). Catalysed by 2-dehydro-3-deoxygluconokinase: IM701_16085, IM701_17225.
  D-Fructose 1,6-bisphosphate => D-Fructose 6-phosphate. D-Fructose 1,6-bisphosphate + H2O <=> D-Fructose 6-phosphate + Orthophosphate (R00762, EC 3.1.3.11). Catalysed by fructose-1,6-bisphosphatase II / sedoheptulose-1,7-bisphosphatase: glpX (IM701_14705).
  alpha-D-Glucose 6-phosphate <=> beta-D-Fructose 6-phosphate (R02740, EC 5.3.1.9). Catalysed by glucose-6-phosphate isomerase: pgi.
  alpha-D-Ribose 1-phosphate <=> D-Ribose 5-phosphate (R01057, EC 5.4.2.2). Catalysed by phosphoglucomutase: IM701_09570.

The pathway described above: Pentose phosphate pathway - Novosphingobium sp. ES2-1
KEGG pathway novo00030
Class: Metabolism > Carbohydrate metabolism

Modules complete in this genome:
  Glucuronate degradation, glucuronate => pyruvate + glyceraldehyde-3P (M00061)
  PRPP biosynthesis, ribose-5P => PRPP (M00005)
  Pentose phosphate pathway, non-oxidative phase, fructose-6P => ribose-5P (M00007)
  Entner-Doudoroff pathway, glucose-6P => glyceraldehyde-3P + pyruvate (M00008)
